One subsystem of 1496.5997.PATRIC.KEGGprot.bhi (csbl/cdifficile_diet_interactions), a genome-scale metabolic model of an organism or community that the file does not name: 16 reactions and 36 genes.
The model file names no subsystems; reactions are grouped by the subsystem or pathway that their identifiers have in BiGG, VMH, KEGG or MetaCyc, so a group may be only a fragment of its pathway.
Identifiers like pdc:CDIF630_01005 are KEGG genes, often of other species, which seem to stand in for this genome's matching genes.

1. 1,4-alpha-D-Glucan:orthophosphate alpha-D-glucosyltransferase, EC 2.4.1.1
   Amylose + Glucose-1-phosphate <-> Starch + Phosphate  (cytosol)
   Genes: pdc:CDIF630_01005 or theu:HPC62_18380

2. R06212, EC 2.7.1.69
   Sucrose + Protein N-pros-phosphohistidine <-> 6-Phosphosucrose + Protein histidine  (cytosol)
   Genes: cdf:CD630_04690 or rum:CK1_30570 or ppol:X809_03450 or ljh:LJP_1694c or wjo:FOL01_1160 or arf:AR1Y2_1023

3. Beta-Fructofuranosidase, EC 3.2.1.26
   H2O + 6-Phosphosucrose <-> D-glucose-6-phosphate + D-Fructose  (cytosol)
   Genes: cdc:CD196_1725

4. Protein-N(pai)-phosphohistidine:sugar N(pai)-phosphotransferase, EC 2.7.1.69
   Maltose + Protein N-pros-phosphohistidine <-> maltose-6-phosphate + Protein histidine  (cytosol)
   Genes: cdf:CD630_30300 or cdf:CD630_30610 or cdf:CD630_13360 or pdc:CDIF630_03341 or cdf:CD630_30270 or cdc:CD196_2357 or cdf:CD630_25100 or cdf:CD630_31030

5. Maltose-6'-phosphate 6-phosphoglucohydrolase, EC 3.2.1.122
   H2O + maltose-6-phosphate <-> ALPHA-D-GLUCOSE + 6-O-phosphonato-alpha-D-glucopyranose  (cytosol)
   Genes: pdc:CDIF630_01494 or elp:P12B_c3817 or cdf:CD630_08640 or cdf:CD630_30600 or cdf:CD630_25090

6. maltose glucohydrolase, EC 3.2.1.20
   H2O + Maltose <-> 2 ALPHA-D-GLUCOSE  (cytosol)
   Genes: cdf:CD630_04680 or bif:N288_07385

7. R06088, EC 3.2.1.20, 3.2.1.26, 3.2.1.48
   H2O + Sucrose <-> FRUCTOSE + ALPHA-D-GLUCOSE  (cytosol)
   Genes: cdf:CD630_04680 or bif:N288_07385 or cdc:CD196_1725

8. Alpha,Alpha-Trehalose-6-Phosphate Phosphoglucohydrolase, EC 3.2.1.122
   H2O + Trehalose 6-phosphate <-> ALPHA-D-GLUCOSE + 6-O-phosphonato-alpha-D-glucopyranose  (cytosol)
   Genes: cdf:CD630_30910 or pdc:CDIF630_01494 or elp:P12B_c3817 or cdf:CD630_08640 or cdf:CD630_30600 or cdf:CD630_25090

9. Maltose:phosphate 1-beta-D-glucosyltransferase, EC 2.4.1.8
   beta-D-Glucose 1-phosphate + ALPHA-D-GLUCOSE -> Phosphate + Maltose  (cytosol)
   Genes: cdf:CD630_21880

10. Alpha,Alpha-Trehalose:Orthophosphate Beta-D-Glucosyltransferase, EC 2.4.1.64
   beta-D-Glucose 1-phosphate + ALPHA-D-GLUCOSE -> Phosphate + TRHL  (cytosol)
   Genes: cdf:CD630_31290

11. rxn11965, EC 2.7.1.69
   TRHL + Protein N-pros-phosphohistidine <-> Trehalose 6-phosphate + Protein histidine  (cytosol)
   Genes: pdc:CDIF630_03341 or cpas:Clopa_0496 or cdf:CD630_30270 or cdc:CD196_2357 or cdf:CD630_31030

12. Hexokinase, EC 2.7.1.1, 2.7.1.4
   ATP + FRUCTOSE <-> ADP + H+ + 6-O-phosphonato-beta-D-fructofuranose  (cytosol)
   Genes: cdc:CD196_1726

13. beta-D-Glucose 1-phosphate 1,6-phosphomutase, EC 5.4.2.6
   beta-D-Glucose 1-phosphate <-> beta-D-Glucose 6-phosphate  (cytosol)
   Genes: cdc:CD196_2925 or cdf:CD630_21890 or cbe:Cbei_1772

14. D-Glucoside glucohydrolase, EC 3.2.1.21
   D-Glucoside + H2O <-> D-Glucose + ROH  (cytosol)
   Genes: now:GBF35_11770 or noa:BKM31_32915

15. Cellobiose Glucohydrolase, EC 3.2.1.21
   CELB + H2O <-> 2 beta-D-Glucose  (cytosol)
   Genes: now:GBF35_11770 or noa:BKM31_32915

16. Adenosine Diphosphate Glucose Pyrophosphorylase, EC 2.7.7.27
   ATP + Glucose-1-phosphate -> ADPglucose + PPi  (cytosol)
   Genes: cdf:CD630_08820 or cdf:CD630_08830

Genes: cdf:CD630_30300, cdf:CD630_30610, cdf:CD630_13360, pdc:CDIF630_03341, cdf:CD630_30270, cdc:CD196_2357, cdf:CD630_25100, cdf:CD630_31030, pdc:CDIF630_01005, theu:HPC62_18380, cdf:CD630_04690, rum:CK1_30570, ppol:X809_03450, ljh:LJP_1694c, wjo:FOL01_1160, arf:AR1Y2_1023, cdc:CD196_2925, cdf:CD630_21890, cbe:Cbei_1772, now:GBF35_11770, noa:BKM31_32915, cpas:Clopa_0496, cdf:CD630_04680, bif:N288_07385, cdc:CD196_1725, cdf:CD630_30910, pdc:CDIF630_01494, elp:P12B_c3817, cdf:CD630_08640, cdf:CD630_30600, cdf:CD630_25090, cdc:CD196_1726, cdf:CD630_08820, cdf:CD630_08830, cdf:CD630_21880, cdf:CD630_31290

Subsystem: Starch and sucrose metabolism